KBase model GCF_000010525.1: beta-Alanine metabolism
Organism: Azorhizobium caulinodans ORS 571
5 reactions and 16 genes.
The model file names no subsystems; reactions are grouped by the subsystem or pathway that their identifiers have in BiGG, VMH, KEGG or MetaCyc, so a group may be only a fragment of its pathway.

1. 3-Oxopropanoate:NAD+ oxidoreductase (decarboxylating, CoA-acetylating) (rxn00501_c0), EC 1.2.1.18, 1.2.1.27
   NAD + CoA + 3-Oxopropanoate ⇌ NADH + CO2 + Acetyl-CoA  (cytosol)
   Genes: AZC_RS21125 or AZC_RS02920

2. L-Alanine:3-oxopropanoate aminotransferase (rxn00656_c0), EC 2.6.1.18
   L-Alanine + 3-Oxopropanoate ⇌ Pyruvate + beta-Alanine  (cytosol)
   Genes: AZC_RS16210 and AZC_RS03725

3. 3-aminopropanal:NAD+ oxidoreductase (rxn00653_c0), EC 1.2.1.-, 1.2.1.19, 1.2.1.3
   NADH + 2 H+ + beta-Alanine ⇌ H2O + NAD + 3-Aminopropanal  (cytosol)
   Genes: AZC_RS09935 and AZC_RS15010 and AZC_RS10550 and AZC_RS09275

4. (R)-Pantoate:beta-alanine ligase (AMP-forming) (rxn01791_c0), EC 6.3.2.1
   ATP + beta-Alanine + Pantoate → PPi + AMP + 2 H+ + PAN  (cytosol)
   Genes: AZC_RS08240

5. 3-Hydroxypropionyl-CoA hydro-lyase (rxn02181_c0), EC 4.2.1.116, 4.2.1.17
   3-Hydroxypropanoyl-CoA ⇌ H2O + Acrylyl-CoA  (cytosol)
   Genes: AZC_RS22365 and AZC_RS14825 and AZC_RS07905 and AZC_RS11325 and AZC_RS04785 and AZC_RS16440 and AZC_RS14860